Phenylalanine metabolism in Homo sapiens
Subsystem of blankName (saracardoso/Metabolic_Models), a genome-scale metabolic model of Homo sapiens. It holds 6 reactions and 3 genes.

1. Phenylalanine Transaminase, Mitochondrial, EC 2.6.1.58
   AKG + phenylalanine ⇌ glutamate + phenylpyruvate  (mitochondria)
   Genes: GOT2 or TAT

2. Formation of Phenyl-Lactate, EC 1.1.1.28
   NAD+ + Phenyllactate → H+ + NADH + phenylpyruvate  (cytosol) Closed in the default model.

3. Hydroxylation of 3- (3-Hydroxyphenyl)Propionate, EC 3.1.1.4
   H+ + NADPH + O2 + 3-(3-Hydroxy-Phenyl)Propionate → H2O + NADP+ + 3-(3-Hydroxy-Phenyl)Propionate Hydroxy Derivative  (cytosol)
   Evidence: PMID 11375750

4. Glucuronidation of 3- (3-Hydroxyphenyl)Propionate Hydroxy Derivative
   UDP-glucuronate + 3-(3-Hydroxy-Phenyl)Propionate Hydroxy Derivative → H+ + UDP + 3-(3-Hydroxy-Phenyl)Propionate Hydroxy Derivative Glucuronide  (cytosol)
   Evidence: PMID 11375750

5. Phenylacetate Coenzyme A Ligase, Mitochondrial
   ATP + CoA + phenylacetate → AMP + PPi + phenylacetyl-CoA  (mitochondria) Closed in the default model.

6. Glycine-N-Acetyltransferase
   glycine + phenylacetyl-CoA → CoA + H+ + phenylacetylglycine  (mitochondria)
   Genes: GLYAT
   Evidence: PMID 18854818, 21591676 Closed in the default model.